Alanine, aspartate and glutamate metabolism in Thiobacillus denitrificans ATCC 25259
Subsystem of Seed292415_3_SEED_model (MedicineAndTheMicrobiome/AnalysisTools), a genome-scale metabolic model of Thiobacillus denitrificans ATCC 25259. It holds 10 reactions and 13 genes.
The model file names no subsystems; reactions are grouped by the subsystem or pathway that their identifiers have in BiGG, VMH, KEGG or MetaCyc, so a group may be only a fragment of its pathway.

1. L-Aspartic acid:oxygen oxidoreductase (deaminating), EC 1.4.3.16
   L-Aspartate + H2O + O2 => Oxaloacetate + NH3 + H2O2  (cytosol)
   Genes: 0000000.0.peg.2272

2. L-Aspartate:2-oxoglutarate aminotransferase, EC 2.6.1.1
   L-Aspartate + 2-Oxoglutarate <=> Oxaloacetate + L-Glutamate  (cytosol)
   Genes: 0000000.0.peg.1569

3. L-Glutamine:D-fructose-6-phosphate aminotransferase (hexose, EC 2.6.1.16
   D-fructose-6-phosphate + L-Glutamine <=> L-Glutamate + D-Glucosamine phosphate  (cytosol)
   Genes: 0000000.0.peg.2811

4. L-Glutamate:ammonia ligase (ADP-forming), EC 6.3.1.2
   ATP + NH3 + L-Glutamate => H+ + Phosphate + L-Glutamine + ADP  (cytosol)
   Genes: 0000000.0.peg.2576

5. L-Glutamate:NADP+ oxidoreductase (transaminating), EC 1.4.1.13
   NADP + 2 L-Glutamate <=> H+ + 2-Oxoglutarate + L-Glutamine + NADPH  (cytosol)
   Genes: 0000000.0.peg.2386 and 0000000.0.peg.2387

6. L-aspartate:L-glutamine amido-ligase (AMP-forming), EC 6.3.5.4
   ATP + H2O + L-Aspartate + L-Glutamine => AMP + L-Asparagine + PPi + L-Glutamate  (cytosol)
   Genes: 0000000.0.peg.442 or 0000000.0.peg.488 or 0000000.0.peg.838

7. L-Alanine:NAD+ oxidoreductase (deaminating), EC 1.4.1.1
   H2O + NAD + L-Alanine <=> H+ + Pyruvate + NH3 + NADH  (cytosol)
   Genes: 0000000.0.peg.573

8. L-Alanine:glyoxylate aminotransferase, EC 2.6.1.44
   Glyoxalate + L-Alanine <=> Pyruvate + Glycine  (cytosol)
   Genes: 0000000.0.peg.2582

9. L-Citrulline:L-aspartate ligase (AMP-forming), EC 6.3.4.5
   ATP + L-Aspartate + Citrulline <=> AMP + L-Argininosuccinate + PPi  (cytosol)
   Genes: 0000000.0.peg.1945

10. N-(L-Argininosuccinate) arginie-lyase, EC 4.3.2.1
   L-Argininosuccinate <=> Fumarate + L-Arginine  (cytosol)
   Genes: 0000000.0.peg.257